Pathway: Vitamin B6 metabolism - Chlorobium phaeobacteroides DSM 266
KEGG pathway cph00750
Organism: Chlorobium phaeobacteroides DSM 266 (Prokaryotes > Bacteria > Chlorobiota > Chlorobium)
Derived from the reference map by orthology, which does not show that the pathway is active here.
Class: Metabolism > Metabolism of cofactors and vitamins

[Reactions]
O-Phospho-4-hydroxy-L-threonine => 2-Amino-3-oxo-4-phosphonooxybutyrate. O-Phospho-4-hydroxy-L-threonine + NAD+ <=> 2-Amino-3-oxo-4-phosphonooxybutyrate + NADH + H+ (R05681, EC 1.1.1.262). Catalysed by 4-hydroxythreonine-4-phosphate dehydrogenase: Cpha266_1780.
2-Amino-3-oxo-4-phosphonooxybutyrate => 3-Amino-2-oxopropyl phosphate. 2-Amino-3-oxo-4-phosphonooxybutyrate <=> 3-Amino-2-oxopropyl phosphate + CO2 (R07406, EC 1.1.1.262). Catalysed by 4-hydroxythreonine-4-phosphate dehydrogenase: Cpha266_1780.
3-Amino-2-oxopropyl phosphate => Pyridoxine phosphate. 3-Amino-2-oxopropyl phosphate + 1-Deoxy-D-xylulose 5-phosphate <=> Pyridoxine phosphate + Orthophosphate + 2 H2O (R05838, EC 2.6.99.2). Catalysed by pyridoxine 5-phosphate synthase: Cpha266_0667.
O-Phospho-4-hydroxy-L-threonine => 4-Hydroxy-L-threonine. O-Phospho-4-hydroxy-L-threonine + H2O <=> 4-Hydroxy-L-threonine + Orthophosphate (R05086, EC 4.2.3.1). Catalysed by threonine synthase: Cpha266_2546.
